Pathway: Two-component system - Xenorhabdus nematophila AN6/1
KEGG pathway xnm02020
Organism: Xenorhabdus nematophila AN6/1 (Prokaryotes > Bacteria > Enterobacteria > Xenorhabdus)
Derived from the reference map by orthology, which does not show that the pathway is active here.
Class: Environmental Information Processing > Signal transduction

Two-component signal transduction systems enable bacteria to sense, respond, and adapt to changes in their environment or in their intracellular state. Each two-component system consists of a sensor protein-histidine kinase (HK) and a response regulator (RR). In the prototypical two-component pathway, the sensor HK phosphorylates its own conserved His residue in response to a signal(s) in the environment. Subsequently, the phosphoryl group of HK is transferred onto a specific Asp residue on the RR. The activated RR can then effect changes in cellular physiology, often by regulating gene expression. Two-component pathways thus often enable cells to sense and respond to stimuli by inducing changes in transcription.

## Interactions and regulation (reference wiring, genes placed by orthology)
- Orthophosphate is linked to phoR (relation type not given).
- phoR activates phoB by phosphorylation.
- Magnesium cation is linked to phoQ (relation type not given).
- phoQ activates phoP by phosphorylation.
- phoP induces expression of pagC.
- Polymyxin B is linked to phoQ (relation type not given).
- Potassium cation is linked to XNC2_4289 [envZ] (relation type not given).
- XNC2_4289 [envZ] activates ompR by phosphorylation.
- ompR induces expression of opnP/opnS.
- D-Glucose 6-phosphate is linked to uhpC (relation type not given).
- uhpC activates uhpB.
- uhpB activates uhpA by phosphorylation.
- uhpA induces expression of uhpT.
- cpxA activates cpxR by phosphorylation.
- D-Glucose is linked to the complex of rcsC + rcsF (relation type not given).
- The complex of rcsC + rcsF activates rcsD by phosphorylation.
- rcsD activates rcsB by phosphorylation.
- csrA induces expression of XNC2_0868 [barA].
- XNC2_0868 [barA] activates uvrY by phosphorylation.
- XNC2_2581 [baeS] activates baeR by phosphorylation.
- baeR represses expression of mdtA, mdtB and mdtC.
- Potassium cation activates kdpD.
- kdpD activates kdpE by phosphorylation.
- kdpE induces expression of kdpA, kdpB and kdpC.
- Ubiquinone/Menaquinone/2-Demethylmenaquinone inhibits arcB.
- arcB activates arcA by phosphorylation.
- XNC2_3050 [tctE] activates XNC2_3051 [tctD] by phosphorylation.
- XNC2_3051 [tctD] induces expression of XNC2_3052 [tctC].
- glnD activates glnB.
- glnB activates glnL.
- glnL activates glnG by phosphorylation.
- glnG induces expression of glnA.
- Nitrogen is linked to glnL (relation type not given).
- yfhK activates the complex of yfhA + rpoN by phosphorylation.
- The complex of yfhA + rpoN induces expression of XNC2_misc_RNA_7 [glmY].
- The complex of cheA + tsr + cheW activates cheY and cheB by phosphorylation.
- cheB inhibits tsr by demethylation.
- cheR activates tsr by methylation.
- flgM inhibits fliA.

## Genes
- phoR (XNC2_0738): sensory histidine kinase in two-component regulatory system with PhoB, regulation of Pi uptake, senses Pi [K07636; EC 2.7.13.3]
- phoB (XNC2_0737): response regulator in two-component regulatory system with PhoR (or CreC), regulation of Pi uptake (OmpR family) [K07657]
- pstS (XNC2_4288): high-affinity phosphate transport protein (ABC superfamily, peri_bind) [K02040]
- phoQ (XNC2_2608): sensory histidine kinase in two-component regulatory system with PhoP, regulates gene expression at low [Mg+], senses Mg+ [K07637; EC 2.7.13.3]
- phoP (XNC2_2607): response regulator in two-component regulatory system with PhoQ, regulates gene expression at low [Mg+] (OmpR family) [K07660]
- pagC (XNC2_3590): Virulence membrane protein pagC precursor [K07804]
- XNC2_4289: EnvZ [K07638; EC 2.7.13.3]
- ompR (XNC2_4290): response regulator in two-component regulatory system with EnvZ, regulates ompF and ompC expression (OmpR family) [K07659]
- opnP (XNC2_1541): outer membrane protein, OpnP [K09476]
- opnS (XNC2_3630): growth-phase-regulated outer membrane protein OpnS [K09476]
- cpxA (XNC2_0112): sensory histidine kinase in two-component regulatory system with CpxR, regulates genes involved in folding/degrading periplasmic proteins, senses changes in the cell envelope [K07640; EC 2.7.13.3]
- cpxR (XNC2_0111): response regulator in two-component regulatory system with CpxA, regulates genes involved in folding/degrading periplasmic proteins (OmpR family) [K07662]
- XNC2_2581: hypothetical protein [K07642; EC 2.7.13.3]
- baeR (XNC2_2582): response regulator in two-component regulatory system with BaeS (OmpR family) [K07664]
- mdtA (XNC2_2578): membrane protein inolved in drug resistance [K07799]
- mdtB (XNC2_2579): multidrug transport protein (RND family) [K07788]
- mdtC (XNC2_2580): multidrug transport protein, outer membrane (RND family) [K07789]
- pgbP (XNC2_1780): UDP-4-amino-4-deoxy-L-arabinose-oxoglutarate aminotransferase [K07806; EC 2.6.1.87]
- flhD (XNC2_1582): transcriptional regulator of flagellar class II biosynthesis, anaerobic respiration and the Entner-Doudoroff pathway, tetramer with FlhC [K02403]
- flhC (XNC2_1581): transcriptional regulator of flagellar class II biosynthesis, anaerobic respiration and the Entner-Doudoroff pathway, tetramer with FlhD [K02402]
- fliC (XNC2_1626): Flagellin [K02406]
- fliA (XNC2_1625): sigma F (sigma 28) factor of RNA polymerase, transcription of late flagellar genes (class 3a and 3b operons) [K02405]
- motA (XNC2_1579): proton conductor component of motor, torque generator [K02556]
- kdpD (XNC2_1356): sensory histidine kinase in two-component regulatory system wtih KdpE, regulation of potassium translocation [K07646; EC 2.7.13.3]
- kdpE (XNC2_1355): response regulator in two-component regulatory system with KdpD, regulation of potassium translocation (OmpR family) [K07667]
- kdpA (XNC2_1359): P-type ATPase, high-affinity potassium transport system, A chain [K01546]
- kdpB (XNC2_1358): P-type ATPase, high-affinity potassium transport system, B chain, a phophatase-like domain [K01547; EC 7.2.2.6]
- kdpC (XNC2_1357): P-type ATPase, high-affinity potassium transport system, C chain [K01548]
- arcB (XNC2_4018): hybrid sensory histidine kinase in two-component regulatory system with ArcA, regulates respiration and fermentation, senses oxidized quinones [K07648; EC 2.7.13.3]
- arcA (XNC2_0681): response regulator in two-component regulatory system with ArcB (or CpxA), regulates respiratory and fermentative metabolism (OmpR family) [K07773]
- XNC2_3050: Two-component sensor kinase [K07649; EC 2.7.13.3]
- XNC2_3051: Transcriptional regulatory protein tctD [K07774]
- XNC2_3052: TctC protein [K07795]
- dnaA (XNC2_0001): DNA replication initiator protein, transcriptional regulator of replication and housekeeping genes [K02313]
- XNC2_0514: hypothetical protein [K08641; EC 3.4.13.22]
- sfcA (XNC2_1454): NAD-linked malate dehydrogenase [K00027; EC 1.1.1.38]
- narP (XNC2_2551): response regulator in two-component regulatory system with NarQ (or NarX), regulates anaerobic respiratory gene expression [K07685]
- frdA (XNC2_0624): fumarate reductase, anaerobic, catalytic and NAD/flavoprotein subunit [K00244; EC 1.3.5.1]
- frdB (XNC2_0623): fumarate reductase, anaerobic, Fe-S subunit [K00245; EC 1.3.5.1]
- frdC (XNC2_0622): fumarate reductase, anaerobic, membrane anchor polypeptide [K00246]
- frdD (XNC2_0621): fumarate reductase, anaerobic, membrane anchor polypeptide [K00247]
- uhpC (XNC2_1879): membrane protein which senses glucose-6-phosphate, interacts with UhpB and UhpA, regulates uhpT expression [K07783]
- uhpB (XNC2_1880): sensory histidine kinase in two-component regulatory sytem with UhpA, regulates uhptT expression [K07675; EC 2.7.13.3]
- uhpA (XNC2_1886): response regulator (activator) in two-component regulatory system wtih UhpB, regulates uhpT expression (LuxR/UhpA family) [K07686]
- uhpT (XNC2_1887): hexose phosphate transport protein (MFS family) [K07784]
- rcsF (XNC2_3837): regulator in colanic acid synthesis; overexpression confers mucoid phenotype, increases capsule synthesis [K06080]
- rcsC (XNC2_2749): hybrid sensory histidine kinase in two-component regulatory system with RcsB and YojN, regulates capsule biosynthesis, cell division genes, OsmC expression [K07677; EC 2.7.13.3]
- rcsD (XNC2_2747): putative sensory histidine kinase (phosphotransfer intermediate) associated with the RcsBC two-component regulatory system [K07676; EC 2.7.13.3]
- rcsB (XNC2_2748): response regulator (positive) in two-component regulatory system with RcsC and YojN, regulates capsule biosynthesis, cell division genes, OsmC expression (LuxR/UhpA familiy) [K07687]
- XNC2_0868: Sensor protein BarA [K07678; EC 2.7.13.3]
- uvrY (XNC2_2488): putative regulator in two-component regulatory system with BarA (LuxR/UhpA familiy) [K07689]
- csrA (XNC2_1238): carbon storage regulator, post-translational activator of flhDC expression, regulates biofilm formation, RNA-binding [K03563]
- fimD (XNC2_1684): putative outer membrane usher protein precursor [K07347]
- glnD (XNC2_3862): uridylyltransferase [K00990; EC 2.7.7.59]
- glnB (XNC2_3167): regulatory protein (P-II) for nitrogen assimilation by glutamine synthetase (ATase) [K04751]
- glnL (XNC2_4264): sensory kinase (soluble) in two-component regulatory system with GlnG, nitrogen regulation (nitrogen regulator II, NRII) [K07708; EC 2.7.13.3]
- glnG (XNC2_4265): response regulator in two-component regulatory system with GlnL, nitrogen regulation (EBP family) [K07712]
- glnA (XNC2_4263): glutamine synthetase [K01915; EC 6.3.1.2]
- dctA (XNC2_0858): citrate and C4-dicarboxylic acids transport protein (DAACS family) [K11103]
- rpoN (XNC2_4050): sigma N (sigma 54) factor of RNA polymerase [K03092]
- yfhK (XNC2_3163): putative sensory kinase in regulatory system [K07711; EC 2.7.13.3]
- yfhA (XNC2_3165): putative response regulator in two-component regulatory system (EBP family) [K07715]
- XNC2_misc_RNA_7: tke1 [K15841]
- cheR (XNC2_1572): glutamate methyltransferase, chemotactic response regulator [K00575; EC 2.1.1.80]
- tsr (XNC2_1574): methyl-accepting chemotaxis protein I, serine sensor receptor [K05874]
- tsr (XNC2_1573): methyl-accepting chemotaxis protein I, serine sensor receptor [K05877]
- cheW (XNC2_1576): purine-binding chemotaxis protein; regulation [K03408]
- cheA (XNC2_1577): chemotactic sensory histidine kinase (soluble) in two-component regulatory system with CheB and CheY, senses chemotactic signal [K03407; EC 2.7.13.3]
- cheY (XNC2_1570): chemotactic response regulator in two-component regulatory system with CheA, transmits signals to FliM flagelllar motor component [K03413]
- cheB (XNC2_1571): chemotactic response regulator; methylesterase, in two-component regulatory system with CheA, regulates chemotactic response [K03412; EC 3.1.1.61, 3.5.1.44]
- gltL (XNC2_1305): glutamate/aspartate transport protein (ABC superfamily, atp_bind) [K10004; EC 7.4.2.1]
- gltK (XNC2_1306): glutamate/aspartate transport protein (ABC superfamily, membrane) [K10002]
- gltJ (XNC2_1307): glutamate/aspartate transport protein (ABC superfamily, membrane) [K10003]
- gltI (XNC2_1308): glutamate/aspartate transport protein (ABC superfamily, peri_bind) [K10001]
- crp (XNC2_4188): transcriptional regulator, cyclic AMP receptor protein (CAMP-binding family), interacts with RNAP [K10914]
- yneH (XNC2_3001): putative glutaminase/carboxypeptidase [K01425; EC 3.5.1.2]
- cydA (XNC2_1375): cytochrome d terminal oxidase, polypeptide subunit I [K00425; EC 7.1.1.7]
- cioA (XNC2_2012): ubiquinol oxidase subunit I, cyanide insensitive [K00425; EC 7.1.1.7]
- cydB (XNC2_1376): cytochrome d terminal oxidase, polypeptide subunit II [K00426; EC 7.1.1.7]
- cioB (XNC2_2011): ubiquinol oxidase subunit II, cyanide insensitive [K00426; EC 7.1.1.7]
- XNC2_1377: Protein ybgT [K00424; EC 7.1.1.7]
- XNC2_1340: RTX toxin ABC transporter [K12530]
- RtxD (XNC2_1339): RTX toxin ABC transporter protein RtxD [K12532]
- XNC2_1338: ABC transporter RTX toxin [K12531]
- tolC (XNC2_3930): outer membrane channel; tolerance to colicin E1, segregation of daughter chromosomes, role in organic solvent tolerance [K12340]
- conserved hypothetical protein (XNC2_1098): putative exported protein [K12340]
- XNC2_1961: Mcf2 [K19615]
- rffE (XNC2_0118): UDP-N-acetyl glucosamine-2-epimerase [K01791; EC 5.1.3.14]
- rffE (XNC2_0378): UDP-N-acetyl glucosamine-2-epimerase [K01791; EC 5.1.3.14]
- rffD (XNC2_0379): UDP-N-acetyl-D-mannosaminuronic acid dehydrogenase [K02472; EC 1.1.1.336]
- fecI (XNC2_3594): Probable RNA polymerase sigma factor fecI [K23514]
- fecR (XNC2_3595): Protein fecR [K07165]
- flgM (XNC2_1681): anti-FliA (anti-sigma) factor; also known as RflB protein [K02398]

## Compounds on the reference map, across all species
Oxygen; Orthophosphate; L-Glutamate; D-Glucose; Manganese; Oxaloacetate; Zinc cation; Succinate; L-Aspartate; L-Glutamine; Copper; Nitrite; D-Glucose 6-phosphate; Fumarate; (S)-Malate; Citrate; Acetoacetate; CO; Potassium cation; Nitrate; Hydrogen; Nickel; Magnesium cation; Ubiquinone; Nitric oxide; L-Noradrenaline; Nitrogen; L-Adrenaline; Menaquinone; L-Fucose; Trimethylamine N-oxide; Bacitracin; Tetrathionate; (3R)-3-Hydroxydodecanoyl-[acyl-carrier protein]; 2-Demethylmenaquinone; Fe-enterobactin; Vancomycin; Lead; Polymyxin B; N-(3-(S)-Hydroxybutyryl)homoserine lactone; 3-Hydroxy-palmitic acid methyl ester; Ramoplanin A2; Colistin sulfate; Fe3+; AI-2; 3',5'-Cyclic diGMP; CAI-1; 12-Methyltetradecanoic acid; cis-11-Methyl-2-dodecenoic acid; AIP-1; CSP; AIP-2; AIP-3; AIP-4; AgrD1 peptide

## Related pathways
- Oxidative phosphorylation; Peptidoglycan biosynthesis; Nitrogen metabolism; Bacterial chemotaxis; Flagellar assembly; Bacterial secretion system
